Gut microbiome atlas model msp_1356: Propanoate metabolism
Organism: Anaeromassilibacillus sp. An250 (metagenomic species pangenome msp_1356)
6 reactions.
The model file names no subsystems; reactions are grouped by the subsystem or pathway that their identifiers have in BiGG, VMH, KEGG or MetaCyc, so a group may be only a fragment of its pathway.

reaction | equation | compartment | EC | gene rule | PMID
Malonyl-CoA:pyruvate carboxyltransferase | Pyruvate + Malonyl-CoA <-> Acetyl-CoA + Oxaloacetate | cytosol | 2.1.3.1 | - | -
2-Hydroxybutyrate:NAD+ oxidoreductase | NADH + H+ + 2-Oxobutyrate -> NAD + 2-Hydroxybutyrate | cytosol | 1.1.1.27 | - | -
Acetyl-CoA:formate C-acetyltransferase | CoA + 2-Oxobutyrate -> Formate + Propionyl-CoA | cytosol | 2.3.1.54 | - | -
acetyl-CoA:phosphate acetyltransferase | Phosphate + H+ + Propionyl-CoA <-> CoA + Propionyl phosphate | cytosol | 2.3.1.8 | - | -
ATP:acetate phosphotransferase | ADP + Propionyl phosphate -> ATP + H+ + Propionate | cytosol | 2.7.2.1, 2.7.2.15 | - | -
Acetyl-CoA:propanoate CoA-transferase | Propionate + Lactoyl-CoA <-> Propionyl-CoA + L-Lactate | cytosol | 2.8.3.1 | - | -